Pathway: Nucleotide metabolism - Sulfitobacter sp. SK012
KEGG pathway sulz01232
Organism: Sulfitobacter sp. SK012 (Prokaryotes > Bacteria > Alphaproteobacteria > Sulfitobacter)
Projected from a reference pathway through KEGG orthologs, so not all of it need apply to this organism.
Class: Pathway map

## Guanine ribonucleotide biosynthesis, IMP => GDP,GTP (module M00050, complete in this genome)
Step 1: IMP => Xanthosine 5'-phosphate. IMP + NAD+ + H2O <=> Xanthosine 5'-phosphate + NADH + H+ (R01130, EC 1.1.1.205). Catalysed by IMP dehydrogenase: C1J03_11670.
Step 2: Xanthosine 5'-phosphate => GMP. ATP + Xanthosine 5'-phosphate + Ammonia <=> AMP + Diphosphate + GMP (R01230, EC 6.3.5.2). Catalysed by GMP synthase (glutamine-hydrolysing): guaA (C1J03_12700). Alternatively: ATP + Xanthosine 5'-phosphate + L-Glutamine + H2O <=> AMP + Diphosphate + GMP + L-Glutamate (R01231, EC 6.3.5.2). Catalysed by GMP synthase (glutamine-hydrolysing): guaA.
Step 3: GMP <=> GDP. ATP + GMP <=> ADP + GDP (R00332, EC 2.7.4.8). Catalysed by guanylate kinase: C1J03_11370.
Step 4: GDP <=> GTP. ATP + GDP <=> ADP + GTP (R00330, EC 2.7.4.6). Catalysed by nucleoside-diphosphate kinase: C1J03_09605.

## Pyrimidine ribonucleotide biosynthesis, UMP => UDP/UTP,CDP/CTP (module M00052, complete in this genome)
Step 1: UMP <=> UDP. ATP + UMP <=> ADP + UDP (R00158, EC 2.7.4.22). Catalysed by uridylate kinase: C1J03_12900.
Step 2: UDP <=> UTP. ATP + UDP <=> ADP + UTP (R00156, EC 2.7.4.6). Catalysed by nucleoside-diphosphate kinase: C1J03_09605.
Step 3: UTP => CTP. ATP + UTP + Ammonia <=> ADP + Orthophosphate + CTP (R00571, EC 6.3.4.2). Catalysed by CTP synthase: C1J03_16165. Alternatively: ATP + UTP + L-Glutamine + H2O <=> ADP + Orthophosphate + CTP + L-Glutamate (R00573, EC 6.3.4.2). Catalysed by CTP synthase: C1J03_16165.
Step 4: CTP <=> CDP. ATP + CDP <=> ADP + CTP (R00570, EC 2.7.4.6). Catalysed by nucleoside-diphosphate kinase: C1J03_09605.

## Adenine ribonucleotide degradation, AMP => Urate (module M00958, complete in this genome)
Step 1: AMP => IMP. Reaction R00181. No gene is listed for this step.
Step 2: IMP => Inosine. IMP + H2O <=> Inosine + Orthophosphate (R01126, EC 3.1.3.5). Catalysed by 5'/3'-nucleotidase: C1J03_08855; 5'-nucleotidase / UDP-sugar diphosphatase: C1J03_04870.
Step 3: From the substrate of step 1: AMP => Adenosine. AMP + H2O <=> Adenosine + Orthophosphate (R00183, EC 3.1.3.5). Catalysed by 5'/3'-nucleotidase: C1J03_08855; 5'-nucleotidase / UDP-sugar diphosphatase: C1J03_04870.
Step 4: Adenosine => Inosine. Adenosine + H2O <=> Inosine + Ammonia (R01560, EC 3.5.4.4). Catalysed by purine-nucleoside/S-methyl-5'-thioadenosine phosphorylase / adenosine deaminase: C1J03_04595.
Step 5: Inosine <=> Hypoxanthine. Inosine + Orthophosphate <=> Hypoxanthine + alpha-D-Ribose 1-phosphate (R01863, EC 2.4.2.1). Catalysed by purine-nucleoside phosphorylase: deoD (C1J03_18115); purine-nucleoside/S-methyl-5'-thioadenosine phosphorylase / adenosine deaminase: C1J03_04595.
Step 6: Hypoxanthine => Xanthine. Hypoxanthine + NAD+ + H2O <=> Xanthine + NADH + H+ (R01768, EC 1.17.1.4). Catalysed by xanthine dehydrogenase small subunit: xdhA (C1J03_18460); xanthine dehydrogenase large subunit: xdhB (C1J03_18465).
Step 7: Xanthine => Urate. Xanthine + NAD+ + H2O <=> Urate + NADH + H+ (R02103, EC 1.17.1.4). Catalysed by xanthine dehydrogenase small subunit: xdhA; xanthine dehydrogenase large subunit: xdhB.

## Adenine ribonucleotide biosynthesis, IMP => ADP,ATP (module M00049, complete in this genome)
Step 1: IMP => N6-(1,2-Dicarboxyethyl)-AMP. GTP + IMP + L-Aspartate <=> GDP + Orthophosphate + N6-(1,2-Dicarboxyethyl)-AMP (R01135, EC 6.3.4.4). Catalysed by adenylosuccinate synthase: C1J03_16130.
Step 2: N6-(1,2-Dicarboxyethyl)-AMP => AMP. N6-(1,2-Dicarboxyethyl)-AMP <=> Fumarate + AMP (R01083, EC 4.3.2.2). Catalysed by adenylosuccinate lyase: C1J03_15220.
Step 3: AMP <=> ADP. ATP + AMP <=> 2 ADP (R00127, EC 2.7.4.3). Catalysed by adenylate kinase: C1J03_03375.
Step 4: ADP <=> ATP. ATP + NDP <=> ADP + Nucleoside triphosphate (R00331, EC 2.7.4.6). Catalysed by nucleoside-diphosphate kinase: C1J03_09605.

## Guanine ribonucleotide degradation, GMP => Urate (module M00959, complete in this genome)
Step 1: GMP => Guanosine. GMP + H2O <=> Guanosine + Orthophosphate (R01227, EC 3.1.3.5). Catalysed by 5'/3'-nucleotidase: C1J03_08855; 5'-nucleotidase / UDP-sugar diphosphatase: C1J03_04870.
Step 2: Guanosine <=> Guanine. Guanosine + Orthophosphate <=> Guanine + alpha-D-Ribose 1-phosphate (R02147, EC 2.4.2.1). Catalysed by purine-nucleoside phosphorylase: deoD; purine-nucleoside/S-methyl-5'-thioadenosine phosphorylase / adenosine deaminase: C1J03_04595.
Step 3: Guanine => Xanthine. Guanine + H2O <=> Xanthine + Ammonia (R01676, EC 3.5.4.3). Catalysed by guanine deaminase: guaD (C1J03_16660).
Step 4: Xanthine => Urate. Reaction R02103 (xdhA, xdhB), as in step 7 of module M00958.

## Deoxyribonucleotide biosynthesis, ADP/GDP/CDP/UDP => dATP/dGTP/dCTP/dUTP (module M00053, partly present)
Step 1: ADP => dADP. dADP + Thioredoxin disulfide + H2O <=> Thioredoxin + ADP (R02017, EC 1.17.4.1). Catalysed by ribonucleoside-diphosphate reductase alpha chain: C1J03_09155, C1J03_18420.
Step 2: dADP <=> dATP. ATP + dADP <=> ADP + dATP (R01137, EC 2.7.4.6). Catalysed by nucleoside-diphosphate kinase: C1J03_09605.
Step 3: New starting compound: GDP => dGDP. dGDP + Thioredoxin disulfide + H2O <=> GDP + Thioredoxin (R02019, EC 1.17.4.1). Catalysed by ribonucleoside-diphosphate reductase alpha chain: C1J03_09155, C1J03_18420.
Step 4: dGDP <=> dGTP. ATP + dGDP <=> ADP + dGTP (R01857, EC 2.7.4.6). Catalysed by nucleoside-diphosphate kinase: C1J03_09605.
Step 5: New starting compound: CDP => dCDP. dCDP + Thioredoxin disulfide + H2O <=> Thioredoxin + CDP (R02024, EC 1.17.4.1). Catalysed by ribonucleoside-diphosphate reductase alpha chain: C1J03_09155, C1J03_18420.
Step 6: dCDP <=> dCTP. ATP + dCDP <=> ADP + dCTP (R02326, EC 2.7.4.6). Catalysed by nucleoside-diphosphate kinase: C1J03_09605.
Step 7: New starting compound: UDP <=> dUDP. dUDP + Thioredoxin disulfide + H2O <=> Thioredoxin + UDP (R02018, EC 1.17.4.1). Catalysed by ribonucleoside-diphosphate reductase alpha chain: C1J03_09155, C1J03_18420.
Step 8: dUDP <=> dUTP. ATP + dUDP <=> ADP + dUTP (R02331, EC 2.7.4.6). Catalysed by nucleoside-diphosphate kinase: C1J03_09605.

## Pyrimidine deoxyribonucleotide biosynthesis, UDP => dTTP (module M00938, partly present)
Step 1: UDP <=> dUDP. Reaction R02018 (C1J03_09155, C1J03_18420), as in step 7 of module M00053.
Step 2: dUDP <=> dUTP. Reaction R02331 (C1J03_09605), as in step 8 of module M00053.
Step 3: dUTP => dUMP. dUTP + H2O <=> dUMP + Diphosphate (R02100, EC 3.6.1.23). Catalysed by dUTP diphosphatase: C1J03_20340.
Step 4: dUMP => dTMP. 5,10-Methylenetetrahydrofolate + dUMP + NADPH + H+ <=> Tetrahydrofolate + dTMP + NADP+ (R06613, EC 2.1.1.148). Catalysed by thymidylate synthase (FAD): C1J03_16330.
Step 5: dTMP => dTDP. ATP + dTMP <=> ADP + dTDP (R02094, EC 2.7.4.9). Catalysed by dTMP kinase: tmk (C1J03_11860).
Step 6: dTDP <=> dTTP. ATP + dTDP <=> ADP + dTTP (R02093, EC 2.7.4.6). Catalysed by nucleoside-diphosphate kinase: C1J03_09605.

## Further reactions
* AMP => Adenine. AMP + H2O <=> Adenine + D-Ribose 5-phosphate (R00182, EC 3.2.2.4). Catalysed by AMP nucleosidase: C1J03_22145.
* Adenine <=> AMP. AMP + Diphosphate <=> Adenine + 5-Phospho-alpha-D-ribose 1-diphosphate (R00190, EC 2.4.2.7). Catalysed by adenine phosphoribosyltransferase: C1J03_06630.
* Adenine => Hypoxanthine. Adenine + H2O <=> Hypoxanthine + Ammonia (R01244, EC 3.5.4.2). Catalysed by adenine deaminase: ade (C1J03_22140).
* Hypoxanthine => IMP. IMP + Diphosphate <=> Hypoxanthine + 5-Phospho-alpha-D-ribose 1-diphosphate (R01132, EC 2.4.2.8). Catalysed by hypoxanthine phosphoribosyltransferase: hpt (C1J03_12650).
* dGTP => Deoxyguanosine. dGTP + H2O <=> Deoxyguanosine + Triphosphate (R01856, EC 3.1.5.1). Catalysed by dGTPase: C1J03_09320.
* dGMP => Deoxyguanosine. dGMP + H2O <=> Deoxyguanosine + Orthophosphate (R01968, EC 3.1.3.5, 3.1.3.89). Catalysed by 5'/3'-nucleotidase: C1J03_08855; 5'-nucleotidase: C1J03_00200; 5'-nucleotidase / UDP-sugar diphosphatase: C1J03_04870.
* Deoxyguanosine <=> Guanine. Deoxyguanosine + Orthophosphate <=> Guanine + 2-Deoxy-D-ribose 1-phosphate (R01969, EC 2.4.2.1). Catalysed by purine-nucleoside phosphorylase: deoD.
* Guanine => GMP. GMP + Diphosphate <=> Guanine + 5-Phospho-alpha-D-ribose 1-diphosphate (R01229, EC 2.4.2.22, 2.4.2.8). Catalysed by hypoxanthine phosphoribosyltransferase: hpt; xanthine phosphoribosyltransferase: C1J03_09120.
* dGMP <=> dGDP. ATP + dGMP <=> ADP + dGDP (R02090, EC 2.7.4.8). Catalysed by guanylate kinase: C1J03_11370.
* Cytosine => Uracil. Cytosine + H2O <=> Uracil + Ammonia (R00974, EC 3.5.4.1). Catalysed by cytosine/creatinine deaminase: C1J03_17305.
* Uracil => UMP. UMP + Diphosphate <=> Uracil + 5-Phospho-alpha-D-ribose 1-diphosphate (R00966, EC 2.4.2.9). Catalysed by uracil phosphoribosyltransferase: C1J03_04750.
* UMP => Uridine. UMP + H2O <=> Uridine + Orthophosphate (R00963, EC 3.1.3.5). Catalysed by 5'/3'-nucleotidase: C1J03_08855; 5'-nucleotidase / UDP-sugar diphosphatase: C1J03_04870.
* CMP => Cytidine. CMP + H2O <=> Cytidine + Orthophosphate (R00511, EC 3.1.3.5). Catalysed by 5'/3'-nucleotidase: C1J03_08855; 5'-nucleotidase / UDP-sugar diphosphatase: C1J03_04870.
* CMP <=> CDP. ATP + CMP <=> ADP + CDP (R00512, EC 2.7.4.25). Catalysed by CMP/dCMP kinase: C1J03_05160.
* Cytidine => Uridine. Cytidine + H2O <=> Uridine + Ammonia (R01878, EC 3.5.4.5). Catalysed by cytidine deaminase: C1J03_04735.
* dUMP => dUDP. ATP + dUMP <=> ADP + dUDP (R02098, EC 2.7.4.9). Catalysed by dTMP kinase: tmk.
* dUMP => Deoxyuridine. dUMP + H2O <=> Deoxyuridine + Orthophosphate (R02102, EC 3.1.3.5, 3.1.3.89). Catalysed by 5'/3'-nucleotidase: C1J03_08855; 5'-nucleotidase: C1J03_00200; 5'-nucleotidase / UDP-sugar diphosphatase: C1J03_04870.
* Deoxyuridine => dUMP. ATP + Deoxyuridine <=> ADP + dUMP (R02099, EC 2.7.1.21). Catalysed by thymidine kinase: C1J03_04635.
* dCMP => Deoxycytidine. dCMP + H2O <=> Deoxycytidine + Orthophosphate (R01664, EC 3.1.3.5, 3.1.3.89). Catalysed by 5'/3'-nucleotidase: C1J03_08855; 5'-nucleotidase: C1J03_00200; 5'-nucleotidase / UDP-sugar diphosphatase: C1J03_04870.
* dCMP <=> dCDP. ATP + dCMP <=> ADP + dCDP (R01665, EC 2.7.4.25). Catalysed by CMP/dCMP kinase: C1J03_05160.
* Deoxycytidine => Deoxyuridine. Deoxycytidine + H2O <=> Deoxyuridine + Ammonia (R02485, EC 3.5.4.5). Catalysed by cytidine deaminase: C1J03_04735.
* dCTP => dUTP. dCTP + H2O <=> dUTP + Ammonia (R02325, EC 3.5.4.13). Catalysed by dCTP deaminase: C1J03_09360.
* dTMP => Thymidine. dTMP + H2O <=> Thymidine + Orthophosphate (R01569, EC 3.1.3.5, 3.1.3.89). Catalysed by 5'/3'-nucleotidase: C1J03_08855; 5'-nucleotidase: C1J03_00200; 5'-nucleotidase / UDP-sugar diphosphatase: C1J03_04870.
* Thymidine => dTMP. ATP + Thymidine <=> ADP + dTMP (R01567, EC 2.7.1.21). Catalysed by thymidine kinase: C1J03_04635.
* Thymidine <=> Thymine. Thymidine + Orthophosphate <=> Thymine + 2-Deoxy-D-ribose 1-phosphate (R01570, EC 2.4.2.4). Catalysed by thymidine phosphorylase: C1J03_04740.
* dTTP => dTMP. dTTP + H2O <=> dTMP + Diphosphate (R11323, EC 3.6.1.9, 3.6.1.-). Catalysed by nucleoside triphosphate diphosphatase: C1J03_09500; nucleoside triphosphate pyrophosphatase: maf (C1J03_00380), maf (C1J03_17850).
* Adenosine <=> Adenine. Adenosine + Orthophosphate <=> Adenine + alpha-D-Ribose 1-phosphate (R01561, EC 2.4.2.1). Catalysed by purine-nucleoside phosphorylase: deoD; purine-nucleoside/S-methyl-5'-thioadenosine phosphorylase / adenosine deaminase: C1J03_04595.
* Xanthine => Xanthosine 5'-phosphate. Xanthosine 5'-phosphate + Diphosphate <=> Xanthine + 5-Phospho-alpha-D-ribose 1-diphosphate (R02142, EC 2.4.2.22, 2.4.2.8). Catalysed by hypoxanthine phosphoribosyltransferase: hpt; xanthine phosphoribosyltransferase: C1J03_09120.
* Xanthosine 5'-phosphate => Xanthosine. Xanthosine 5'-phosphate + H2O <=> Xanthosine + Orthophosphate (R02719, EC 3.1.3.5). Catalysed by 5'/3'-nucleotidase: C1J03_08855; 5'-nucleotidase / UDP-sugar diphosphatase: C1J03_04870.
* Xanthosine <=> Xanthine. Xanthosine + Orthophosphate <=> Xanthine + alpha-D-Ribose 1-phosphate (R02297, EC 2.4.2.1). Catalysed by purine-nucleoside phosphorylase: deoD.
* ATP => AMP. ATP + H2O <=> AMP + Diphosphate (R00087, EC 3.6.1.9). Catalysed by nucleoside triphosphate diphosphatase: C1J03_09500.
* GTP => GMP. GTP + H2O <=> GMP + Diphosphate (R00426, EC 3.6.1.9). Catalysed by nucleoside triphosphate diphosphatase: C1J03_09500.
* UTP => UMP. UTP + H2O <=> UMP + Diphosphate (R00662, EC 3.6.1.9, 3.6.1.-). Catalysed by nucleoside triphosphate diphosphatase: C1J03_09500; nucleoside triphosphate pyrophosphatase: maf.
* CTP => CMP. CTP + H2O <=> CMP + Diphosphate (R00515, EC 3.6.1.9, 3.6.1.-). Catalysed by nucleoside triphosphate diphosphatase: C1J03_09500; nucleoside triphosphate pyrophosphatase: maf.
* XTP => Xanthosine 5'-phosphate. XTP + H2O <=> Xanthosine 5'-phosphate + Diphosphate (R02720, EC 3.6.1.66). Catalysed by XTP/dITP diphosphohydrolase: rdgB (C1J03_00430).
* dIDP <=> dITP. ATP + dIDP <=> ADP + dITP (R03530, EC 2.7.4.6). Catalysed by nucleoside-diphosphate kinase: C1J03_09605.
* dITP => 2'-Deoxyinosine 5'-phosphate. dITP + H2O <=> 2'-Deoxyinosine 5'-phosphate + Diphosphate (R03531, EC 3.6.1.66). Catalysed by XTP/dITP diphosphohydrolase: rdgB.
* 2'-Deoxyinosine 5'-phosphate => Deoxyinosine. 2'-Deoxyinosine 5'-phosphate + H2O <=> Deoxyinosine + Orthophosphate (R12958, EC 3.1.3.5, 3.1.3.89). Catalysed by 5'/3'-nucleotidase: C1J03_08855; 5'-nucleotidase: C1J03_00200; 5'-nucleotidase / UDP-sugar diphosphatase: C1J03_04870.
* Deoxyinosine <=> Hypoxanthine. Deoxyinosine + Orthophosphate <=> Hypoxanthine + 2-Deoxy-D-ribose 1-phosphate (R02748, EC 2.4.2.1). Catalysed by purine-nucleoside phosphorylase: deoD.
* IDP <=> ITP. ATP + IDP <=> ADP + ITP (R00722, EC 2.7.4.6). Catalysed by nucleoside-diphosphate kinase: C1J03_09605.
* dAMP <=> dADP. ATP + dAMP <=> ADP + dADP (R01547, EC 2.7.4.3). Catalysed by adenylate kinase: C1J03_03375.
* dAMP => Deoxyadenosine. dAMP + H2O <=> Deoxyadenosine + Orthophosphate (R02088, EC 3.1.3.5, 3.1.3.89). Catalysed by 5'/3'-nucleotidase: C1J03_08855; 5'-nucleotidase: C1J03_00200; 5'-nucleotidase / UDP-sugar diphosphatase: C1J03_04870.
* Deoxyadenosine <=> Adenine. Deoxyadenosine + Orthophosphate <=> Adenine + 2-Deoxy-D-ribose 1-phosphate (R02557, EC 2.4.2.1). Catalysed by purine-nucleoside phosphorylase: deoD.

## Modules complete in this genome
* Adenine ribonucleotide biosynthesis, IMP => ADP,ATP (M00049)
* Guanine ribonucleotide biosynthesis, IMP => GDP,GTP (M00050)
* Pyrimidine ribonucleotide biosynthesis, UMP => UDP/UTP,CDP/CTP (M00052)
* Guanine ribonucleotide degradation, GMP => Urate (M00959)
* Adenine ribonucleotide degradation, AMP => Urate (M00958)
